Cardiolipin Biosynthesis CL(i-13:0/16:0/i-16:0/a-25:0) (SMP0235553)

Organism: Homo sapiens
Category: Metabolite Pathway / Metabolic

Reactions among these elements:
1. Dihydroxyacetone phosphate + NADH => Glycerol 3-phosphate + NAD; enzyme: Glycerol-3-phosphate dehydrogenase [NAD(+)], cytoplasmic (GPD1)
2. Isotridecanoyl-CoA + Glycerol 3-phosphate => Coenzyme A + LysoPA(i-13:0/0:0); enzyme: Glycerol-3-phosphate acyltransferase (GPAM)

Proteins:
Glycerol-3-phosphate dehydrogenase [NAD(+)], cytoplasmic (GPD1, P21695); 1-Acyl-sn-glycerol-3-phosphate acyltransferase epsilon (AGPAT5, Q9NUQ2); Phosphatidate cytidylyltransferase 2 (CDS2, O95674); CDP-diacylglycerol--glycerol-3-phosphate 3-phosphatidyltransferase, mitochondrial (PGS1, Q32NB8); Phosphatidylglycerophosphatase and protein-tyrosine phosphatase 1 (PTPMT1, Q8WUK0); Cardiolipin synthase (CRLS1, Q9UJA2); Glycerol-3-phosphate acyltransferase

Genes in the diagram:
GPAM

Metabolites:
CDP-DG(i-16:0/a-25:0); Coenzyme A; Cytidine monophosphate; Cytidine triphosphate; Dihydroxyacetone phosphate; Glycerol 3-phosphate; Hydrogen Ion; Isotridecanoyl-CoA; LysoPA(i-13:0/0:0); NAD; NADH; PG(16:0/16:0); Phosphate; Pyrophosphate; Water

Summary:
Cardiolipin (CL) is an important component of the inner mitochondrial membrane where it constitutes about 20% of the total lipid composition. It is essential for the optimal function of numerous enzymes that are involved in mitochondrial energy metabolism (Wikipedia). Cardiolipin biosynthesis occurs mainly in the mitochondria, but there also exists an alternative synthesis route for CDP-diacylglycerol that takes place in the endoplasmic reticulum. This second route may supplement this pathway. All membrane-localized enzymes are coloured dark green in the image. First, dihydroxyacetone phosphate (or glycerone phosphate) from glycolysis is used by the cytosolic enzyme glycerol-3-phosphate dehydrogenase [NAD(+)] to synthesize sn-glycerol 3-phosphate. Second, the mitochondrial outer membrane enzyme glycerol-3-phosphate acyltransferase esterifies an acyl-group to the sn-1 position of sn-glycerol 3-phosphate to form 1-acyl-sn-glycerol 3-phosphate (lysophosphatidic acid or LPA). Third, the enzyme 1-acyl-sn-glycerol-3-phosphate acyltransferase converts LPA into phosphatidic acid (PA or 1,2-diacyl-sn-glycerol 3-phosphate) by esterifying an acyl-group to the sn-2 position of the glycerol backbone. PA is then transferred to the inner mitochondrial membrane to continue cardiolipin synthesis. Fourth, magnesium-dependent phosphatidate cytidylyltransferase catalyzes the conversion of PA into CDP-diacylglycerol. Fifth, CDP-diacylglycerol--glycerol-3-phosphate 3-phosphatidyltransferase synthesizes phosphatidylglycerophosphate (PGP). Sixth, phosphatidylglycerophosphatase and protein-tyrosine phosphatase dephosphorylates PGP to form phosphatidylglycerol (PG). Last, cardiolipin synthase catalyzes the synthesis of cardiolipin by transferring a phosphatidyl group from a second CDP-diacylglycerol to PG. It requires a divalent metal cation cofactor.

References:
PMID 16678169, PMID 21173190, PMID 22409430, PMID 18238778, PMID 16460752, PMID 24549054, PMID 7772607, PMID 14702039, PMID 17974005